Nitrogen metabolism - Acidovorax carolinensis NA3
KEGG pathway acin00910
Organism: Acidovorax carolinensis NA3 (Prokaryotes > Bacteria > Betaproteobacteria > Acidovorax)
The steps and any description are KEGG's general ones. This genome's genes are matched to them by orthology.
Class: Metabolism > Energy metabolism

The biological process of the nitrogen cycle is a complex interplay among different microorganisms catalyzing different reactions, where nitrogen is found in various oxidation states ranging from +5 in nitrate to -3 in ammonia. The core nitrogen cycle involves four reduction pathways and two oxidation pathways. Nitrogen fixation is the process of reducing atmospheric molecular nitrogen to ammonia, a biologically useful reduced form incorporated into amino acids and other vital compounds. The ability of fixing atmospheric nitrogen by the nitrogenase enzyme complex is present in restricted prokaryotes (diazotrophs). The other reduction pathways are assimilatory nitrate reduction and dissimilatory nitrate reduction both for conversion to ammonia, and denitrification. Denitrification is a respiration in which nitrate or nitrite is reduced as a terminal electron acceptor under low oxygen or anoxic conditions, producing gaseous nitrogen compounds (N2, NO and N2O) to the atmosphere. The two oxidation pathways are nitrification and anaerobic ammonium oxidation (anammox). Nitrification is the oxidation of ammonia (NH3) with oxygen into nitrite followed by the oxidation of nitrite into nitrate. The first step is performed by ammonia-oxidizing microorganisms (e.g., Nitrosomonas and Nitrosococcus) and the second step by nitrite-oxidizing microorganisms (e.g., Nitrobacter). Anammox is a biochemical process of oxidizing ammonium (NH4+) into dinitrogen gas (N2) using nitrite as an electron acceptor. It occurs in the anammoxosome, a membrane bound compartment inside the cytoplasm, of anammox bacteria (e.g., Planctomycetes).

Assimilatory nitrate reduction, nitrate => ammonia (module M00531, complete in this genome):
(1) Nitrate <=> Nitrite. Nitrite + Acceptor + H2O <=> Nitrate + Reduced acceptor (R00798, EC 1.7.99.-). Catalysed by assimilatory nitrate reductase catalytic subunit: CBP34_05830; nitrate reductase gamma subunit: CBP34_01795.
(2) Nitrite => Ammonia. Ammonia + 3 NAD+ + 2 H2O <=> Nitrite + 3 NADH + 3 H+ (R00787, EC 1.7.1.4). Catalysed by nitrite reductase [NAD(P)H] small subunit: CBP34_05835; nitrite reductase [NAD(P)H] large subunit: CBP34_05840. Alternatively: Ammonia + 3 NADP+ + 2 H2O <=> Nitrite + 3 NADPH + 3 H+ (R00789, EC 1.7.1.4). Catalysed by nitrite reductase [NAD(P)H] small subunit: CBP34_05835; nitrite reductase [NAD(P)H] large subunit: CBP34_05840.

Denitrification, nitrate => nitrogen (module M00529, partly present):
(1) Nitrate <=> Nitrite. Reaction R00798 (CBP34_05830, CBP34_01795), as in step 1 of module M00531.
(2) Nitrite => Nitric oxide. Nitric oxide + H2O + Ferricytochrome c <=> Nitrite + Ferrocytochrome c + H+ (R00783, EC 1.7.2.1). Catalysed by nitrite reductase (NO-forming) / hydroxylamine reductase: CBP34_08845. Alternatively: Nitric oxide + H2O + Oxidized azurin <=> Nitrite + Reduced azurin + H+ (R00785, EC 1.7.2.1). Catalysed by nitrite reductase (NO-forming) / hydroxylamine reductase: CBP34_08845.
(3) Nitric oxide => Nitrous oxide. 2 Nitric oxide + 2 Ferrocytochrome c + 2 H+ <=> Nitrous oxide + 2 Ferricytochrome c + H2O (R00294, EC 1.7.2.5). Catalysed by nitric oxide reductase subunit C: CBP34_16450.
(4) Nitrous oxide => Nitrogen. Nitrogen + 2 Ferricytochrome c + H2O <=> Nitrous oxide + 2 Ferrocytochrome c + 2 H+ (R02804, EC 1.7.2.4). Catalysed by nitrous-oxide reductase: CBP34_04685.

Further reactions:
- Nitrate => Nitrite. Nitrate + Hydroquinone <=> Nitrite + Quinone + H2O (R09497, EC 1.7.5.1). Catalysed by nitrate reductase gamma subunit: CBP34_01795.
- Ammonia => L-Glutamine. ATP + L-Glutamate + Ammonia <=> ADP + Orthophosphate + L-Glutamine (R00253, EC 6.3.1.2). Catalysed by glutamine synthetase: CBP34_13220.
- L-Glutamate <=> Ammonia. L-Glutamate + NAD+ + H2O <=> 2-Oxoglutarate + Ammonia + NADH + H+ (R00243, EC 1.4.1.3). Catalysed by glutamate dehydrogenase (NAD(P)+): CBP34_00740.
- L-Glutamate <=> Ammonia. L-Glutamate + NADP+ + H2O <=> 2-Oxoglutarate + Ammonia + NADPH + H+ (R00248, EC 1.4.1.13, 1.4.1.3, 1.4.1.4). Catalysed by glutamate dehydrogenase (NAD(P)+): CBP34_00740; glutamate dehydrogenase (NADP+): CBP34_13765; glutamate synthase (NADPH) large chain: CBP34_16135; glutamate synthase (NADPH) small chain: gltD (CBP34_16130).
- L-Glutamine => L-Glutamate. 2 L-Glutamate + NADP+ <=> L-Glutamine + 2-Oxoglutarate + NADPH + H+ (R00114, EC 1.4.1.13). Catalysed by glutamate synthase (NADPH) large chain: CBP34_16135; glutamate synthase (NADPH) small chain: gltD.
- CO2 => HCO3-. HCO3- + H+ <=> CO2 + H2O (R10092, EC 4.2.1.1). Catalysed by carbonic anhydrase: CBP34_16640, CBP34_01805.
- Hydroxylamine => Ammonia. Ammonia + NAD+ + H2O <=> Hydroxylamine + NADH + H+ (R00143, EC 1.7.99.1). Catalysed by nitrite reductase (NO-forming) / hydroxylamine reductase: CBP34_08845.
- 2-Nitropropane => Nitrite. Ethylnitronate + Oxygen + Reduced FMN <=> Acetaldehyde + Nitrite + FMN + H2O (R00025, EC 1.13.12.16). Catalysed by nitronate monooxygenase: CBP34_00995, CBP34_06015.

Other genes on the map:
- CBP34_01770: MFS transporter [K02575]
- CBP34_01775: nitrate/nitrite transporter [K02575]
- CBP34_05890: nitrate ABC transporter, permease protein [K15577]
- CBP34_05885: nitrate ABC transporter ATP-binding protein [K15578; EC 7.3.2.4]

Modules complete in this genome:
- Assimilatory nitrate reduction, nitrate => ammonia (M00531)
